Pathway: Biosynthesis of nucleotide sugars - Methanobacterium lacus
KEGG pathway mel01250
Organism: Methanobacterium lacus (Prokaryotes > Archaea > Methanobacteriota > Methanobacterium)
Genes are placed on KEGG's reference pathway by orthology. The organism may not use every step.
Class: Pathway map

dTDP-L-Rha biosynthesis, Glc-1P => dTDP-L-Rha (module M00793, complete in this genome):
(1) D-Glucose 1-phosphate => dTDP-glucose. dTTP + D-Glucose 1-phosphate <=> Diphosphate + dTDP-glucose (R02328, EC 2.7.7.24). Catalysed by glucose-1-phosphate thymidylyltransferase: Metbo_0919; UDP-N-acetylglucosamine diphosphorylase / glucose-1-phosphate thymidylyltransferase / UDP-N-acetylgalactosamine diphosphorylase / glucosamine-1-phosphate N-acetyltransferase / galactosamine-1-phosphate N-acetyltransferase: Metbo_2293.
(2) dTDP-glucose => dTDP-4-oxo-6-deoxy-D-glucose. dTDP-glucose <=> dTDP-4-oxo-6-deoxy-D-glucose + H2O (R06513, EC 4.2.1.46). Catalysed by dTDP-glucose 4,6-dehydratase: Metbo_1598, Metbo_2085.
(3) dTDP-4-oxo-6-deoxy-D-glucose <=> dTDP-4-dehydro-beta-L-rhamnose (R06514, EC 5.1.3.13). Catalysed by dTDP-4-dehydrorhamnose 3,5-epimerase: Metbo_0904.
(4) dTDP-4-dehydro-beta-L-rhamnose => dTDP-L-rhamnose. dTDP-L-rhamnose + NADP+ <=> dTDP-4-dehydro-beta-L-rhamnose + NADPH + H+ (R02777, EC 1.1.1.133). Catalysed by dTDP-4-dehydrorhamnose reductase: Metbo_0920.

UDP-GlcNAc biosynthesis, prokaryotes, Fru-6P => UDP-GlcNAc (module M00909, complete in this genome):
(1) D-Fructose 6-phosphate => D-Glucosamine 6-phosphate. L-Glutamine + D-Fructose 6-phosphate <=> L-Glutamate + D-Glucosamine 6-phosphate (R00768, EC 2.6.1.16). Catalysed by glutamine---fructose-6-phosphate transaminase (isomerizing): Metbo_1749, Metbo_2109.
(2) D-Glucosamine 6-phosphate => alpha-D-Glucosamine 1-phosphate. alpha-D-Glucosamine 1-phosphate <=> D-Glucosamine 6-phosphate (R02060, EC 5.4.2.10). Catalysed by phosphoglucosamine mutase: Metbo_2292.
(3) alpha-D-Glucosamine 1-phosphate => N-Acetyl-alpha-D-glucosamine 1-phosphate. Acetyl-CoA + alpha-D-Glucosamine 1-phosphate <=> CoA + N-Acetyl-alpha-D-glucosamine 1-phosphate (R05332, EC 2.3.1.157). Catalysed by UDP-N-acetylglucosamine diphosphorylase / glucose-1-phosphate thymidylyltransferase / UDP-N-acetylgalactosamine diphosphorylase / glucosamine-1-phosphate N-acetyltransferase / galactosamine-1-phosphate N-acetyltransferase: Metbo_2293.
(4) N-Acetyl-alpha-D-glucosamine 1-phosphate => UDP-N-acetyl-alpha-D-glucosamine. UTP + N-Acetyl-alpha-D-glucosamine 1-phosphate <=> Diphosphate + UDP-N-acetyl-alpha-D-glucosamine (R00416, EC 2.7.7.23). Catalysed by UDP-N-acetylglucosamine diphosphorylase / glucose-1-phosphate thymidylyltransferase / UDP-N-acetylgalactosamine diphosphorylase / glucosamine-1-phosphate N-acetyltransferase / galactosamine-1-phosphate N-acetyltransferase: Metbo_2293.

UDP-ManNAcA biosynthesis, UDP-GlcNAc => UDP-ManNAcA (module M01014, complete in this genome):
(1) UDP-N-acetyl-alpha-D-glucosamine <=> UDP-N-acetyl-D-mannosamine (R00420, EC 5.1.3.14). Catalysed by UDP-N-acetylglucosamine 2-epimerase (non-hydrolysing): Metbo_1950.
(2) UDP-N-acetyl-D-mannosamine => UDP-N-acetyl-D-mannosaminouronate. UDP-N-acetyl-D-mannosamine + 2 NAD+ + H2O <=> UDP-N-acetyl-D-mannosaminouronate + 2 NADH + 2 H+ (R03317, EC 1.1.1.336). Catalysed by UDP-N-acetyl-D-mannosaminuronic acid dehydrogenase: Metbo_0912.

UDP-GalNAcA biosynthesis, UDP-GlcNAc => UDP-GalNAcA (module M01036, partly present):
(1) UDP-N-acetyl-alpha-D-glucosamine => UDP-N-acetyl-2-amino-2-deoxy-D-glucuronate. UDP-N-acetyl-alpha-D-glucosamine + 2 NAD+ + H2O <=> UDP-N-acetyl-2-amino-2-deoxy-D-glucuronate + 2 NADH + 2 H+ (R00421, EC 1.1.1.136). Catalysed by UDP-N-acetyl-D-glucosamine dehydrogenase: Metbo_0866.
(2) UDP-N-acetyl-2-amino-2-deoxy-D-glucuronate <=> UDP-N-acetyl-D-galactosaminuronic acid (R08706, EC 5.1.3.45). Catalysed by UDP-N-acetylglucosamine/UDP-N-acetyl-alpha-D-glucosaminouronate 4-epimerase: Metbo_0865, Metbo_1293.
(3) From the substrate of step 1: UDP-N-acetyl-alpha-D-glucosamine <=> UDP-N-acetyl-D-galactosamine (R00418, EC 5.1.3.7). Catalysed by UDP-N-acetylglucosamine/UDP-N-acetyl-alpha-D-glucosaminouronate 4-epimerase: Metbo_0865, Metbo_1293.
(4) UDP-N-acetyl-D-galactosamine => UDP-N-acetyl-D-galactosaminuronic acid. Reaction R06894. No gene is listed for this step.

UDP-GalNAc biosynthesis, Fru-6P => UDP-GalNAc (module M01002, partly present):
(1) D-Fructose 6-phosphate => D-Glucosamine 6-phosphate. Reaction R00768 (Metbo_1749, Metbo_2109), as in step 1 of module M00909.
(2) D-Glucosamine 6-phosphate <=> D-Galactosamine 6-phosphate. Reaction R12220. No gene is listed for this step.
(3) D-Galactosamine 6-phosphate => alpha-D-Galactosamine 1-phosphate. Reaction R12221. No gene is listed for this step.
(4) alpha-D-Galactosamine 1-phosphate => N-Acetyl-alpha-D-galactosamine 1-phosphate. Acetyl-CoA + alpha-D-Galactosamine 1-phosphate <=> CoA + N-Acetyl-alpha-D-galactosamine 1-phosphate (R12242, EC 2.3.1.276). Catalysed by UDP-N-acetylglucosamine diphosphorylase / glucose-1-phosphate thymidylyltransferase / UDP-N-acetylgalactosamine diphosphorylase / glucosamine-1-phosphate N-acetyltransferase / galactosamine-1-phosphate N-acetyltransferase: Metbo_2293.
(5) N-Acetyl-alpha-D-galactosamine 1-phosphate => UDP-N-acetyl-D-galactosamine. UTP + N-Acetyl-alpha-D-galactosamine 1-phosphate <=> Diphosphate + UDP-N-acetyl-D-galactosamine (R10183, EC 2.7.7.83). Catalysed by UDP-N-acetylglucosamine diphosphorylase / glucose-1-phosphate thymidylyltransferase / UDP-N-acetylgalactosamine diphosphorylase / glucosamine-1-phosphate N-acetyltransferase / galactosamine-1-phosphate N-acetyltransferase: Metbo_2293.

UDP-Glc biosynthesis, Glc => UDP-Glc (module M00549, partly present):
(1) alpha-D-Glucose => alpha-D-Glucose 6-phosphate. Reaction R01786 or R02189. No gene is listed for this step.
(2) alpha-D-Glucose 6-phosphate => D-Glucose 1-phosphate. D-Glucose 1-phosphate <=> alpha-D-Glucose 6-phosphate (R00959, EC 5.4.2.2). Catalysed by phosphomannomutase / phosphoglucomutase: Metbo_2461.
(3) D-Glucose 1-phosphate => UDP-glucose. UTP + D-Glucose 1-phosphate <=> Diphosphate + UDP-glucose (R00289, EC 2.7.7.9). Catalysed by UTP--glucose-1-phosphate uridylyltransferase: Metbo_2084.

UDP-Xyl/L-Ara biosynthesis, UDP-Glc => UDP-Xyl => UDP-L-Ala (module M00997, partly present):
(1) UDP-glucose => UDP-glucuronate. UDP-glucose + H2O + 2 NAD+ <=> UDP-glucuronate + 2 NADH + 2 H+ (R00286, EC 1.1.1.22). Catalysed by UDPglucose 6-dehydrogenase: Metbo_0903.
(2) UDP-glucuronate => UDP-D-xylose. UDP-glucuronate <=> UDP-D-xylose + CO2 (R01384, EC 4.1.1.35). Catalysed by UDP-glucuronate decarboxylase: Metbo_0724.
(3) UDP-D-xylose <=> UDP-L-arabinose. Reaction R01473. No gene is listed for this step.

Further reactions:
- D-Mannose 6-phosphate <=> D-Mannose 1-phosphate (R01818, EC 5.4.2.8). Catalysed by phosphomannomutase / phosphoglucomutase: Metbo_2461.
- GDP-mannose => GDP-4-dehydro-6-deoxy-D-mannose. GDP-mannose <=> GDP-4-dehydro-6-deoxy-D-mannose + H2O (R00888, EC 4.2.1.47). Catalysed by GDPmannose 4,6-dehydratase: Metbo_0839, Metbo_1294.
- UDP-glucose <=> UDP-alpha-D-galactose (R00291, EC 5.1.3.2). Catalysed by UDP-glucose 4-epimerase: Metbo_0865, Metbo_1293, Metbo_2083.

Modules complete in this genome:
- dTDP-L-Rha biosynthesis, Glc-1P => dTDP-L-Rha (M00793)
- UDP-GlcNAc biosynthesis, prokaryotes, Fru-6P => UDP-GlcNAc (M00909)
- UDP-ManNAcA biosynthesis, UDP-GlcNAc => UDP-ManNAcA (M01014)
